Model Exported from COBRA Toolbox (hongzhonglu/yeast_GEM_multi_omics_analysis): C5-branched dibasic acid metabolism
Organism: Saccharomyces cerevisiae S288C
4 reactions and 3 genes.

reaction | equation | compartment | EC | gene rule | PMID
r_0668: itaconate-CoA ligase (ADP-forming) | ATP + CoA + itaconate <-> ADP + itaconyl-CoA + phosphate | cytoplasm | - | LSC2 [YGR244C] and LSC1 [YOR142W] | -
r_1008: spontaneous cis-aconitate(3-) to trans-aconitate | cis-aconitate <-> trans-aconitate | cytoplasm | - | - | -
r_1009: spontaneous cis-aconitate(3-) to trans-aconitate | cis-aconitate <-> trans-aconitate | cytoplasm | - | - | -
r_1046: trans-aconitate 3-methyltransferase | S-adenosyl-L-methionine + trans-aconitate -> (2E)-3-(methoxycarbonyl)pent-2-enedioic acid + S-adenosyl-L-homocysteine | cytoplasm | - | TMT1 [YER175C] | -